Lactobacillus parafarraginis DSM 18390 = JCM 14109 (Tjmoutinho/Lactobacillus): Valine, leucine and isoleucine biosynthesis
Organism: Lentilactobacillus parafarraginis DSM 18390 = JCM 14109
7 reactions and 6 genes.
The model file names no subsystems; reactions are grouped by the subsystem or pathway that their identifiers have in BiGG, VMH, KEGG or MetaCyc, so a group may be only a fragment of its pathway.

1. acetyl-CoA:3-methyl-2-oxobutanoate C-acetyltransferase (thioester-hydrolysing, carboxymethyl-forming), EC 2.3.3.13, 4.1.3.12
   H2O + Acetyl-CoA + 3-Methyl-2-oxobutanoate => CoA + H+ + 2-Isopropylmalate  (cytosol)
   Genes: 1423786_._4_._peg_._2335

2. 2-Isopropylmalate hydro-lyase, EC 4.2.1.33
   2-Isopropylmalate <=> H2O + 2-Isopropylmaleate  (cytosol)
   Genes: 1423786_._4_._peg_._2338 or 1423786_._4_._peg_._2337 or (1423786_._4_._peg_._2337 and 1423786_._4_._peg_._2338)

3. 3-Isopropylmalate hydro-lyase, EC 4.2.1.33
   3-Isopropylmalate <=> H2O + 2-Isopropylmaleate  (cytosol)
   Genes: 1423786_._4_._peg_._2338 or 1423786_._4_._peg_._2337 or (1423786_._4_._peg_._2337 and 1423786_._4_._peg_._2338)

4. 3-Isopropylmalate:NAD+ oxidoreductase, EC 1.1.1.85
   NAD + 3-Isopropylmalate <=> NADH + H+ + 2-isopropyl-3-oxosuccinate  (cytosol)
   Genes: 1423786_._4_._peg_._2336 or 1423786_._4_._peg_._2336

5. 2-Oxo-4-methyl-3-carboxypentanoate decarboxylation
   H+ + 2-isopropyl-3-oxosuccinate => CO2 + 4MOP  (cytosol)
   Genes: 1423786_._4_._peg_._2336

6. (R)-2,3-Dihydroxy-3-methylpentanoate hydro-lyase, EC 4.2.1.9
   2,3-Dihydroxy-3-methylvalerate => H2O + 3MOP  (cytosol)
   Genes: 1423786_._4_._peg_._152 or 1423786_._4_._peg_._561

7. (2R,3S)-3-methylmalate:NAD+ oxidoreductase, EC 1.1.1.85
   NADH + CO2 + 2-Oxobutyrate <=> NAD + D-erythro-3-Methylmalate  (cytosol)
   Genes: 1423786_._4_._peg_._2336

Genes: 1423786_._4_._peg_._2335, 1423786_._4_._peg_._2338, 1423786_._4_._peg_._2337, 1423786_._4_._peg_._2336, 1423786_._4_._peg_._152, 1423786_._4_._peg_._561